beta-Alanine metabolism - Pandoraea pnomenusa DSM 16536
KEGG pathway ppnm00410
Organism: Pandoraea pnomenusa DSM 16536 (Prokaryotes > Bacteria > Betaproteobacteria > Pandoraea)
Derived from the reference map by orthology, which does not show that the pathway is active here.
Class: Metabolism > Metabolism of other amino acids

Reactions:
- Propenoyl-CoA <=> 3-Hydroxypropionyl-CoA. 3-Hydroxypropionyl-CoA <=> Propenoyl-CoA + H2O (R03045, EC 4.2.1.17). Catalysed by enoyl-CoA hydratase: LV28_11565.
- 3-Oxopropanoate => Acetyl-CoA. 3-Oxopropanoate + CoA + NAD+ <=> Acetyl-CoA + CO2 + NADH + H+ (R00705, EC 1.2.1.18, 1.2.1.27). Catalysed by malonate-semialdehyde dehydrogenase (acetylating) / methylmalonate-semialdehyde dehydrogenase: LV28_10295, LV28_14245, LV28_15830.
- 3-Oxopropanoate => Acetyl-CoA. 3-Oxopropanoate + CoA + NADP+ <=> Acetyl-CoA + CO2 + NADPH + H+ (R00706, EC 1.2.1.18). Catalysed by malonate-semialdehyde dehydrogenase (acetylating) / methylmalonate-semialdehyde dehydrogenase: LV28_10295, LV28_14245, LV28_15830.
- 3-Oxopropanoate <=> beta-Alanine. L-Alanine + 3-Oxopropanoate <=> Pyruvate + beta-Alanine (R00907, EC 2.6.1.18). Catalysed by beta-alanine--pyruvate transaminase: LV28_15825.
- beta-Alanine <=> 3-Oxopropanoate. beta-Alanine + 2-Oxoglutarate <=> 3-Oxopropanoate + L-Glutamate (R00908, EC 2.6.1.19). Catalysed by 4-aminobutyrate aminotransferase: LV28_21680.
- beta-Alanine => Pantothenate. ATP + (R)-Pantoate + beta-Alanine <=> AMP + Diphosphate + Pantothenate (R02473, EC 6.3.2.1). Catalysed by pantoate--beta-alanine ligase: LV28_21065.
- L-Aspartate => beta-Alanine. L-Aspartate <=> beta-Alanine + CO2 (R00489, EC 4.1.1.11). Catalysed by aspartate 1-decarboxylase: LV28_21060.
- Malonyl-CoA => Acetyl-CoA. Malonyl-CoA <=> Acetyl-CoA + CO2 (R00233, EC 4.1.1.9). Catalysed by malonyl-CoA decarboxylase: LV28_20810.
- 5,6-Dihydrouracil <=> 3-Ureidopropionate. 5,6-Dihydrouracil + H2O <=> 3-Ureidopropionate (R02269, EC 3.5.2.2). Catalysed by dihydropyrimidinase: LV28_18145, LV28_21875.
- 3-Ureidopropionate <=> beta-Alanine. 3-Ureidopropionate + H2O <=> beta-Alanine + CO2 + Ammonia (R00905, EC 3.5.1.6). Catalysed by beta-ureidopropionase / N-carbamoyl-L-amino-acid hydrolase: LV28_04995, LV28_14905, LV28_17415, LV28_22735.
- 3-Aminopropanal => beta-Alanine. 3-Aminopropanal + NAD+ + H2O <=> beta-Alanine + NADH + H+ (R00904, EC 1.2.1.3). Catalysed by aldehyde dehydrogenase (NAD+): LV28_01250, LV28_06785, LV28_21190.
- 4-Aminobutyraldehyde => 4-Aminobutanoate. 4-Aminobutyraldehyde + NAD+ + H2O <=> 4-Aminobutanoate + NADH + H+ (R02549, EC 1.2.1.3). Catalysed by aldehyde dehydrogenase (NAD+): LV28_01250, LV28_06785, LV28_21190.
